Achromobacter xylosoxidans GCA_001558755.2 (cristalzucsd/Achromobacter_xylosoxidans): Glycerophospholipid metabolism (part 1 of 2)
Organism: Achromobacter xylosoxidans
159 reactions and 32 genes.
The model file names no subsystems; reactions are grouped by the subsystem or pathway that their identifiers have in BiGG, VMH, KEGG or MetaCyc, so a group may be only a fragment of its pathway.

1. Glycerophosphodiester phosphodiesterase (Glycerophosphocholine) (GPDDA1), EC 3.1.4.46, 3.1.4.2
   Sn-Glycero-3-phosphocholine + H2O => H+ + Glycerol 3-phosphate + Choline  (cytoplasm)
   Genes: G_AMG35463__46__1

2. Phosphatidylglycerol synthase (n-C18:0) (PGSA180), EC 2.7.8.5
   Glycerol 3-phosphate + CDP-1,2-dioctadecanoylglycerol => H+ + CMP + Phosphatidylglycerophosphate (dioctadecanoyl, n-C18:0)  (cytoplasm)
   Genes: G_AMG39328__46__1

3. Phosphatidylglycerol phosphate phosphatase (n-C18:0) (PGPP180), EC 3.1.3.27
   H2O + Phosphatidylglycerophosphate (dioctadecanoyl, n-C18:0) => Phosphate + Phosphatidylglycerol (dioctadecanoyl, n-C18:0)  (cytoplasm)
   Genes: G_AMG38679__46__1

4. Glycerol-3-phosphate acyltransferase (C14:1) (G3PAT141), EC 2.3.1.15
   Glycerol 3-phosphate + Cis-tetradec-7-enoyl-[acyl-carrier protein] (n-C14:1) => 1-tetradec-7-enoyl-sn-glycerol 3-phosphate + Acyl carrier protein  (cytoplasm)
   Genes: G_AMG36689__46__1

5. 1-tetradec-7-enoyl-sn-glycerol 3-phosphate O-acyltransferase (n-C14:1) (AGPAT141), EC 2.3.1.51
   Cis-tetradec-7-enoyl-[acyl-carrier protein] (n-C14:1) + 1-tetradec-7-enoyl-sn-glycerol 3-phosphate => 1,2-ditetradec-7-enoyl-sn-glycerol 3-phosphate + Acyl carrier protein  (cytoplasm)
   Genes: G_AMG37337__46__1 or G_AMG37070__46__1

6. CDP-diacylglycerol synthetase (n-C14:1) (DASYN141), EC 2.7.7.41
   H+ + 1,2-ditetradec-7-enoyl-sn-glycerol 3-phosphate + CTP => CDP-1,2-ditetradec-7-enoylglycerol + Diphosphate  (cytoplasm)
   Genes: G_AMG35644__46__1

7. Phosphatidylglycerol synthase (n-C14:1) (PGSA141)
   Glycerol 3-phosphate + CDP-1,2-ditetradec-7-enoylglycerol => Phosphatidylglycerophosphate (ditetradec-7-enoyl, n-C14:1) + H+ + CMP  (cytoplasm)
   Genes: G_AMG38108__46__1

8. Phosphatidylglycerol phosphate phosphatase (n-C14:1) (PGPP141)
   Phosphatidylglycerophosphate (ditetradec-7-enoyl, n-C14:1) + H2O => Phosphate + Phosphatidylglycerol (ditetradec-7-enoyl, n-C14:1)  (cytoplasm)
   Genes: G_AMG38679__46__1

9. Phosphatidylserine syntase (n-C14:1) (PSSA141)
   L-Serine + CDP-1,2-ditetradec-7-enoylglycerol => H+ + CMP + Phosphatidylserine (ditetradec-7-enoyl, n-C14:1)  (cytoplasm)
   Genes: G_AMG36865__46__1

10. Phosphatidylserine decarboxylase (n-C14:1) (PSD141)
   H+ + Phosphatidylserine (ditetradec-7-enoyl, n-C14:1) => Phosphatidylethanolamine (ditetradec-7-enoyl, n-C14:1) + CO2  (cytoplasm)
   Genes: G_AMG35352__46__1

11. Glycerol-3-phosphate acyltransferase (C18:1) (G3PAT181), EC 2.3.1.15
   Glycerol 3-phosphate + Cis-octadec-11-enoyl-[acyl-carrier protein] (n-C18:1) => 1-octadec-11-enoyl-sn-glycerol 3-phosphate + Acyl carrier protein  (cytoplasm)
   Genes: G_AMG36689__46__1

12. 1-octadec-7-enoyl-sn-glycerol 3-phosphate O-acyltransferase (n-C18:1) (AGPAT181), EC 2.3.1.51
   1-octadec-11-enoyl-sn-glycerol 3-phosphate + Cis-octadec-11-enoyl-[acyl-carrier protein] (n-C18:1) => 1,2-dioctadec-11-enoyl-sn-glycerol 3-phosphate + Acyl carrier protein  (cytoplasm)
   Genes: G_AMG37337__46__1 or G_AMG37070__46__1

13. CDP-diacylglycerol synthetase (n-C18:1) (DASYN181), EC 2.7.7.41
   H+ + 1,2-dioctadec-11-enoyl-sn-glycerol 3-phosphate + CTP => Diphosphate + CDP-1,2-dioctadec-11-enoylglycerol  (cytoplasm)
   Genes: G_AMG35644__46__1

14. Phosphatidylglycerol synthase (n-C18:1) (PGSA181), EC 2.7.8.5
   Glycerol 3-phosphate + CDP-1,2-dioctadec-11-enoylglycerol => H+ + CMP + Phosphatidylglycerophosphate (dioctadec-11-enoyl, n-C18:1)  (cytoplasm)
   Genes: G_AMG39328__46__1

15. Phosphatidylglycerol phosphate phosphatase (n-C18:1) (PGPP181), EC 3.1.3.27
   H2O + Phosphatidylglycerophosphate (dioctadec-11-enoyl, n-C18:1) => Phosphate + Phosphatidylglycerol (dioctadec-11-enoyl, n-C18:1)  (cytoplasm)
   Genes: G_AMG38679__46__1

16. Cyclopropane fatty acid synthase (Phosphatidylglycerol, n-C18:0) (CFAS180G), EC 2.1.1.79
   2 S-Adenosyl-L-methionine + Phosphatidylglycerol (dioctadec-11-enoyl, n-C18:1) => 2 H+ + 2 S-Adenosyl-L-homocysteine + Cyclopropane phosphatidylglycerol (dioctadec-11,12-cyclo-anoyl, n-C18:0 cyclo)  (cytoplasm)
   Genes: G_AMG34666__46__1 or G_AMG39285__46__2 or G_AMG38738__46__1

17. Phosphatidylserine syntase (n-C18:1) (PSSA181), EC 2.7.8.8
   L-Serine + CDP-1,2-dioctadec-11-enoylglycerol => H+ + Phosphatidylserine (dioctadec-11-enoyl, n-C18:1) + CMP  (cytoplasm)
   Genes: G_AMG36865__46__1

18. Phosphatidylserine decarboxylase (n-C18:1) (PSD181), EC 4.1.1.65
   H+ + Phosphatidylserine (dioctadec-11-enoyl, n-C18:1) => Phosphatidylethanolamine (dioctadec-11-enoyl, n-C18:1) + CO2  (cytoplasm)
   Genes: G_AMG35352__46__1

19. Cyclopropane fatty acid synthase (Phosphatidylethanolamine, n-C18:0) (CFAS180E), EC 2.1.1.79
   2 S-Adenosyl-L-methionine + Phosphatidylethanolamine (dioctadec-11-enoyl, n-C18:1) => 2 H+ + 2 S-Adenosyl-L-homocysteine + Cyclopropane phosphatidylethanolamine (dioctadec-11,12-cyclo-anoyl, n-C18:0 cyclo)  (cytoplasm)
   Genes: G_AMG34666__46__1 or G_AMG39285__46__2 or G_AMG38738__46__1

20. Glycerol-3-phosphate acyltransferase (C14:0) (G3PAT140), EC 2.3.1.15
   Glycerol 3-phosphate + Myristoyl-ACP (n-C14:0ACP) => 1-tetradecanoyl-sn-glycerol 3-phosphate + Acyl carrier protein  (cytoplasm)
   Genes: G_AMG36693__46__1

21. 1-tetradecanoyl-sn-glycerol 3-phosphate O-acyltransferase (n-C14:0) (AGPAT140), EC 2.3.1.51
   1-tetradecanoyl-sn-glycerol 3-phosphate + Myristoyl-ACP (n-C14:0ACP) => 1,2-ditetradecanoyl-sn-glycerol 3-phosphate + Acyl carrier protein  (cytoplasm)
   Genes: G_AMG37337__46__1 or G_AMG37070__46__1

22. CDP-diacylglycerol synthetase (n-C14:0) (DASYN140), EC 2.7.7.41
   H+ + CTP + 1,2-ditetradecanoyl-sn-glycerol 3-phosphate => CDP-1,2-ditetradecanoylglycerol + Diphosphate  (cytoplasm)
   Genes: G_AMG35644__46__1

23. Phosphatidylglycerol synthase (n-C14:0) (PGSA140)
   Glycerol 3-phosphate + CDP-1,2-ditetradecanoylglycerol => H+ + Phosphatidylglycerophosphate (ditetradecanoyl, n-C14:0) + CMP  (cytoplasm)
   Genes: G_AMG39328__46__1

24. Phosphatidylglycerol phosphate phosphatase (n-C14:0) (PGPP140)
   Phosphatidylglycerophosphate (ditetradecanoyl, n-C14:0) + H2O => Phosphate + Phosphatidylglycerol (ditetradecanoyl, n-C14:0)  (cytoplasm)
   Genes: G_AMG38679__46__1

25. Glycerol-3-phosphate acyltransferase (C16:0) (G3PAT160), EC 2.3.1.15
   Glycerol 3-phosphate + Palmitoyl-ACP (n-C16:0ACP) => 1-hexadecanoyl-sn-glycerol 3-phosphate + Acyl carrier protein  (cytoplasm)
   Genes: G_AMG36689__46__1

26. 1-hexadecanoyl-sn-glycerol 3-phosphate O-acyltransferase (n-C16:0) (AGPAT160), EC 2.3.1.51
   1-hexadecanoyl-sn-glycerol 3-phosphate + Palmitoyl-ACP (n-C16:0ACP) => 1,2-dihexadecanoyl-sn-glycerol 3-phosphate + Acyl carrier protein  (cytoplasm)
   Genes: G_AMG37337__46__1 or G_AMG37070__46__1

27. CDP-diacylglycerol synthetase (n-C16:0) (DASYN160), EC 2.7.7.41
   1,2-dihexadecanoyl-sn-glycerol 3-phosphate + H+ + CTP => Diphosphate + CDP-1,2-dihexadecanoylglycerol  (cytoplasm)
   Genes: G_AMG35644__46__1

28. Phosphatidylglycerol synthase (n-C16:0) (PGSA160), EC 2.7.8.5
   Glycerol 3-phosphate + CDP-1,2-dihexadecanoylglycerol => H+ + Phosphatidylglycerophosphate (dihexadecanoyl, n-C16:0) + CMP  (cytoplasm)
   Genes: G_AMG39328__46__1

29. Phosphatidylglycerol phosphate phosphatase (n-C16:0) (PGPP160), EC 3.1.3.27
   Phosphatidylglycerophosphate (dihexadecanoyl, n-C16:0) + H2O => Phosphate + Phosphatidylglycerol (dihexadecanoyl, n-C16:0)  (cytoplasm)
   Genes: G_AMG38679__46__1

30. Phosphatidylserine syntase (n-C16:0) (PSSA160), EC 2.7.8.8
   L-Serine + CDP-1,2-dihexadecanoylglycerol => H+ + Phosphatidylserine (dihexadecanoyl, n-C16:0) + CMP  (cytoplasm)
   Genes: G_AMG36865__46__1

31. Phosphatidylserine decarboxylase (n-C16:0) (PSD160), EC 4.1.1.65
   H+ + Phosphatidylserine (dihexadecanoyl, n-C16:0) => Phosphatidylethanolamine (dihexadecanoyl, n-C16:0) + CO2  (cytoplasm)
   Genes: G_AMG35352__46__1

32. Glycerol-3-phosphate acyltransferase (C16:1) (G3PAT161), EC 2.3.1.15
   Glycerol 3-phosphate + Cis-hexadec-9-enoyl-[acyl-carrier protein] (n-C16:1) => 1-hexadec-9-enoyl-sn-glycerol 3-phosphate + Acyl carrier protein  (cytoplasm)
   Genes: G_AMG36689__46__1

33. 1-hexadec-7-enoyl-sn-glycerol 3-phosphate O-acyltransferase (n-C16:1) (AGPAT161), EC 2.3.1.51
   Cis-hexadec-9-enoyl-[acyl-carrier protein] (n-C16:1) + 1-hexadec-9-enoyl-sn-glycerol 3-phosphate => 1,2-dihexadec-9-enoyl-sn-glycerol 3-phosphate + Acyl carrier protein  (cytoplasm)
   Genes: G_AMG37337__46__1 or G_AMG37070__46__1

34. CDP-diacylglycerol synthetase (n-C16:1) (DASYN161), EC 2.7.7.41
   H+ + CTP + 1,2-dihexadec-9-enoyl-sn-glycerol 3-phosphate => CDP-1,2-dihexadec-9-enoylglycerol + Diphosphate  (cytoplasm)
   Genes: G_AMG35644__46__1

35. Phosphatidylserine syntase (n-C16:1) (PSSA161), EC 2.7.8.8
   CDP-1,2-dihexadec-9-enoylglycerol + L-Serine => H+ + Phosphatidylserine (dihexadec-9-enoyl, n-C16:1) + CMP  (cytoplasm)
   Genes: G_AMG36865__46__1

36. Phosphatidylserine decarboxylase (n-C16:1) (PSD161), EC 4.1.1.65
   H+ + Phosphatidylserine (dihexadec-9-enoyl, n-C16:1) => Phosphatidylethanolamine (dihexadec-9enoyl, n-C16:1) + CO2  (cytoplasm)
   Genes: G_AMG35352__46__1

37. Cyclopropane fatty acid synthase (Phosphatidylethanolamine, n-C16:0) (CFAS160E), EC 2.1.1.79
   2 S-Adenosyl-L-methionine + Phosphatidylethanolamine (dihexadec-9enoyl, n-C16:1) => 2 H+ + Cyclopropane phosphatidylethanolamine (dihexadec-9,10-cyclo-anoyl, n-C16:0 cyclo) + 2 S-Adenosyl-L-homocysteine  (cytoplasm)
   Genes: G_AMG34666__46__1 or G_AMG39285__46__2 or G_AMG38738__46__1

38. Phosphatidylglycerol synthase (n-C16:1) (PGSA161), EC 2.7.8.5
   CDP-1,2-dihexadec-9-enoylglycerol + Glycerol 3-phosphate => H+ + Phosphatidylglycerophosphate (dihexadec-9-enoyl, n-C16:1) + CMP  (cytoplasm)
   Genes: G_AMG39328__46__1

39. Phosphatidylglycerol phosphate phosphatase (n-C16:1) (PGPP161), EC 3.1.3.27
   Phosphatidylglycerophosphate (dihexadec-9-enoyl, n-C16:1) + H2O => Phosphatidylglycerol (dihexadec-9-enoyl, n-C16:1) + Phosphate  (cytoplasm)
   Genes: G_AMG38679__46__1

40. Cyclopropane fatty acid synthase (Phosphatidylglycerol, n-C16:0) (CFAS160G), EC 2.1.1.79
   Phosphatidylglycerol (dihexadec-9-enoyl, n-C16:1) + 2 S-Adenosyl-L-methionine => 2 H+ + 2 S-Adenosyl-L-homocysteine + Cyclopropane phosphatidylglycerol (dihexadec-9,10-cyclo-anoyl, n-C16:0 cyclo)  (cytoplasm)
   Genes: G_AMG34666__46__1 or G_AMG39285__46__2 or G_AMG38738__46__1

41. Glycerol-3-phosphate acyltransferase (C12:0) (G3PAT120), EC 2.3.1.15
   Glycerol 3-phosphate + Dodecanoyl-ACP (n-C12:0ACP) => 1-dodecanoyl-sn-glycerol 3-phosphate + Acyl carrier protein  (cytoplasm)
   Genes: G_AMG36689__46__1

42. 1-tetradecanoyl-sn-glycerol 3-phosphate O-acyltransferase (n-C12:0) (AGPAT120), EC 2.3.1.51
   Dodecanoyl-ACP (n-C12:0ACP) + 1-dodecanoyl-sn-glycerol 3-phosphate => 1,2-didodecanoyl-sn-glycerol 3-phosphate + Acyl carrier protein  (cytoplasm)
   Genes: G_AMG37337__46__1 or G_AMG37070__46__1

43. CDP-diacylglycerol synthetase (n-C12:0) (DASYN120), EC 2.7.7.41
   H+ + CTP + 1,2-didodecanoyl-sn-glycerol 3-phosphate => CDP-1,2-didodecanoylglycerol + Diphosphate  (cytoplasm)
   Genes: G_AMG35644__46__1

44. Phosphatidylglycerol synthase (n-C12:0) (PGSA120), EC 2.7.8.5
   CDP-1,2-didodecanoylglycerol + Glycerol 3-phosphate => H+ + CMP + Phosphatidylglycerophosphate (didodecanoyl, n-C12:0)  (cytoplasm)
   Genes: G_AMG39328__46__1

45. Phosphatidylglycerol phosphate phosphatase (n-C14:0) (PGPP120), EC 3.1.3.27
   H2O + Phosphatidylglycerophosphate (didodecanoyl, n-C12:0) => Phosphate + Phosphatidylglycerol (didodecanoyl, n-C12:0)  (cytoplasm)
   Genes: G_AMG38679__46__1

46. Phosphatidylserine syntase (n-C12:0) (PSSA120), EC 2.7.8.8
   CDP-1,2-didodecanoylglycerol + L-Serine => H+ + Phosphatidylserine (didodecanoyl, n-C12:0) + CMP  (cytoplasm)
   Genes: G_AMG36865__46__1

47. Phosphatidylserine decarboxylase (n-C12:0) (PSD120), EC 4.1.1.65
   H+ + Phosphatidylserine (didodecanoyl, n-C12:0) => Phosphatidylethanolamine (didodecanoyl, n-C12:0) + CO2  (cytoplasm)
   Genes: G_AMG35352__46__1

48. Acyl-phosphate:glycerol-3-phosphate acyltransferase (C12:0) (APG3PAT120)
   Glycerol 3-phosphate + Dodecanoly-phosphate (n-C12:0) => H+ + Phosphate + 1-dodecanoyl-sn-glycerol 3-phosphate  (cytoplasm)
   Genes: G_AUZ17994__46__1

49. Acyl-phosphate:glycerol-3-phosphate acyltransferase (C18:0) (APG3PAT180)
   Glycerol 3-phosphate + Octadecanoyl-phosphate (n-C18:0) => H+ + Phosphate + 1-octadecanoyl-sn-glycerol 3-phosphate  (cytoplasm)
   Genes: G_AUZ17994__46__1

50. 1-octadecanoyl-sn-glycerol 3-phosphate O-acyltransferase (n-C18:0) (AGPAT180), EC 2.3.1.51
   Octadecanoyl-ACP (n-C18:0ACP) + 1-octadecanoyl-sn-glycerol 3-phosphate => 1,2-dioctadecanoyl-sn-glycerol 3-phosphate + Acyl carrier protein  (cytoplasm)
   Genes: G_AMG37337__46__1 or G_AMG37070__46__1

51. CDP-diacylglycerol synthetase (n-C18:0) (DASYN180), EC 2.7.7.41
   H+ + CTP + 1,2-dioctadecanoyl-sn-glycerol 3-phosphate => CDP-1,2-dioctadecanoylglycerol + Diphosphate  (cytoplasm)
   Genes: G_AMG35644__46__1

52. Phosphatidylserine syntase (n-C18:0) (PSSA180), EC 2.7.8.8
   L-Serine + CDP-1,2-dioctadecanoylglycerol => H+ + Phosphatidylserine (dioctadecanoyl, n-C18:0) + CMP  (cytoplasm)
   Genes: G_AMG36865__46__1

53. Phosphatidylserine decarboxylase (n-C18:0) (PSD180), EC 4.1.1.65
   H+ + Phosphatidylserine (dioctadecanoyl, n-C18:0) => Phosphatidylethanolamine (dioctadecanoyl, n-C18:0) + CO2  (cytoplasm)
   Genes: G_AMG35352__46__1

54. Acyl-phosphate:glycerol-3-phosphate acyltransferase (C16:1) (APG3PAT161)
   Glycerol 3-phosphate + Hexadecanoyl-phosphate (n-C16:1) => H+ + Phosphate + 1-hexadec-9-enoyl-sn-glycerol 3-phosphate  (cytoplasm)
   Genes: G_AUZ17994__46__1

55. Acyl-phosphate:glycerol-3-phosphate acyltransferase (C16:0) (APG3PAT160)
   Glycerol 3-phosphate + Hexadecanoyl-phosphate (n-C16:0) => H+ + 1-hexadecanoyl-sn-glycerol 3-phosphate + Phosphate  (cytoplasm)
   Genes: G_AUZ17994__46__1

56. Acyl-phosphate:glycerol-3-phosphate acyltransferase (C18:1) (APG3PAT181)
   Glycerol 3-phosphate + Octadecanoyl-phosphate (n-C18:1) => 1-octadec-11-enoyl-sn-glycerol 3-phosphate + H+ + Phosphate  (cytoplasm)
   Genes: G_AUZ17994__46__1

57. Acyl-phosphate:glycerol-3-phosphate acyltransferase (C14:1) (APG3PAT141)
   Glycerol 3-phosphate + Tetradecanoyl-phosphate (n-C14:1) => H+ + Phosphate + 1-tetradec-7-enoyl-sn-glycerol 3-phosphate  (cytoplasm)
   Genes: G_AUZ17994__46__1

58. Acyl-phosphate:glycerol-3-phosphate acyltransferase (C14:0) (APG3PAT140)
   Glycerol 3-phosphate + Tetradecanoyl-phosphate (n-C14:0) => H+ + Phosphate + 1-tetradecanoyl-sn-glycerol 3-phosphate  (cytoplasm)
   Genes: G_AUZ17994__46__1

59. Glycerol-3-phosphate acyltransferase (C18:0) (G3PAT180), EC 2.3.1.15
   Glycerol 3-phosphate + Octadecanoyl-ACP (n-C18:0ACP) => 1-octadecanoyl-sn-glycerol 3-phosphate + Acyl carrier protein  (cytoplasm)
   Genes: G_AUZ17994__46__1

60. Glycerophosphodiester phosphodiesterase (Glycerophosphoinositol) (GPDDA5), EC 3.1.4.44
   H2O + Sn-Glycero-3-phospho-1-inositol => H+ + Glycerol 3-phosphate + Myo-Inositol  (cytoplasm)
   Genes: G_AMG35463__46__1

61. Glycerophosphodiester phosphodiesterase (Glycerophosphocholine) (GPDDA1pp), EC 3.1.4.46, 3.1.4.2
   H2O + Sn-Glycero-3-phosphocholine => H+ + Choline + Glycerol 3-phosphate  (periplasm)
   Genes: G_AMG35463__46__1

62. Glycerophosphodiester phosphodiesterase (Glycerophosphoserine) (GPDDA3pp), EC 3.1.4.46
   H2O + Glycerophosphoserine => H+ + L-Serine + Glycerol 3-phosphate  (periplasm)
   Genes: G_AMG35463__46__1

63. Glycerophosphodiester phosphodiesterase (Glycerophosphoglycerol) (GPDDA4), EC 3.1.4.46
   Glycerophosphoglycerol + H2O => H+ + Glycerol 3-phosphate + Glycerol  (cytoplasm)
   Genes: G_AMG35463__46__1

64. Lysophospholipase L2 (2-acylglycerophosphoethanolamine, n-C18:0) (LPLIPAL2E180), EC 3.1.1.5
   H2O + 2-Acyl-sn-glycero-3-phosphoethanolamine (n-C18:0) => H+ + Octadecanoate (n-C18:0) + Sn-Glycero-3-phosphoethanolamine  (cytoplasm)
   Genes: G_AMG37473__46__2

65. Glycerophosphodiester phosphodiesterase (Glycerophosphoethanolamine) (GPDDA2), EC 3.1.4.46, 3.1.4.2
   Sn-Glycero-3-phosphoethanolamine + H2O => H+ + Glycerol 3-phosphate + Ethanolamine  (cytoplasm)
   Genes: G_AMG35463__46__1

66. 2-acyl-glycerophospho-glycerol acyltransferase (n-C18:0) (2AGPGAT180)
   Octadecanoate (n-C18:0) + 2-Acyl-sn-glycero-3-phosphoglycerol (n-C18:0) + ATP => Diphosphate + Phosphatidylglycerol (dioctadecanoyl, n-C18:0) + AMP  (cytoplasm)
   Genes: G_AMG37355__46__1

67. 2-acyl-glycerophospho-ethanolamine acyltransferase (n-C18:0) (2AGPEAT180), EC 2.3.1.40
   Octadecanoate (n-C18:0) + ATP + 2-Acyl-sn-glycero-3-phosphoethanolamine (n-C18:0) => Diphosphate + Phosphatidylethanolamine (dioctadecanoyl, n-C18:0) + AMP  (cytoplasm)
   Genes: G_AMG37115__46__2 or G_AMG39523__46__1 or G_AMG39302__46__1 or G_AMG34880__46__2 or G_AMG39149__46__1 or G_AMG37355__46__1

68. Apolipoprotein N-acyltransferase (phosphatidylethanolamine, periplasm) (ALPATE160pp)
   Applipoprotein + Phosphatidylethanolamine (dihexadecanoyl, n-C16:0) => Lipoprotein + 2-Acyl-sn-glycero-3-phosphoethanolamine (n-C16:0)  (periplasm)
   Genes: G_AMG39043__46__1

69. Phosphatidylglycerol phosphate phosphatase (periplasm, n-C14:0) (PGPP140pp)
   H2O + Phosphatidylglycerophosphate (ditetradecanoyl, n-C14:0) => Phosphatidylglycerol (ditetradecanoyl, n-C14:0) + Phosphate  (periplasm)
   Genes: G_AMG38679__46__1

70. Cardiolipin synthase (periplasmic, n-C14:0) (CLPNS140pp)
   2 Phosphatidylglycerol (ditetradecanoyl, n-C14:0) <=> Cardiolipin (tetratetradecanoyl, n-C14:0) + Glycerol  (periplasm)
   Genes: G_AMG39655__46__1 or G_AMG38110__46__1 or G_AMG39394__46__1

71. Cardiolipin synthase (periplasmic, n-C18:1) (CLPNS181pp)
   2 Phosphatidylglycerol (dioctadec-11-enoyl, n-C18:1) <=> Glycerol + Cardiolipin (tetraoctadec-11-enoyl, n-C18:1)  (periplasm)
   Genes: G_AMG39655__46__1 or G_AMG39394__46__1

72. Cardiolipin synthase (periplasmic, n-C14:1) (CLPNS141pp)
   2 Phosphatidylglycerol (ditetradec-7-enoyl, n-C14:1) <=> Cardiolipin (tetratetradec-7-enoyl, n-C14:1) + Glycerol  (periplasm)
   Genes: G_AMG39655__46__1 or G_AMG38110__46__1 or G_AMG39394__46__1

73. Cardiolipin synthase (periplasmic, n-C16:1) (CLPNS161pp)
   2 Phosphatidylglycerol (dihexadec-9-enoyl, n-C16:1) <=> Glycerol + Cardiolipin (tetrahexadec-9-enoyl, n-C16:1)  (periplasm)

74. Cardiolipin hydrolase (periplasm, n-C16:1) (CLPNH161pp)
   H2O + Cardiolipin (tetrahexadec-9-enoyl, n-C16:1) => H+ + 1,2-dihexadec-9-enoyl-sn-glycerol 3-phosphate + Phosphatidylglycerol (dihexadec-9-enoyl, n-C16:1)  (periplasm)

75. Cardiolipin synthase (periplasmic, n-C18:0) (CLPNS180pp)
   2 Phosphatidylglycerol (dioctadecanoyl, n-C18:0) <=> Glycerol + Cardiolipin (tetraoctadecanoyl, n-C18:0)  (periplasm)
   Genes: G_AMG39655__46__1

76. Cardiolipin synthase (periplasmic, n-C12:0) (CLPNS120pp)
   2 Phosphatidylglycerol (didodecanoyl, n-C12:0) <=> Cardiolipin (tetradodecanoyl, n-C12:0) + Glycerol  (periplasm)
   Genes: G_AMG39655__46__1

77. Cardiolipin synthase (periplasmic, n-C16:0) (CLPNS160pp)
   2 Phosphatidylglycerol (dihexadecanoyl, n-C16:0) <=> Glycerol + Cardiolipin (tetrahexadecanoyl, n-C16:0)  (periplasm)
   Genes: G_AMG39655__46__1

78. Phosphatidylglycerol phosphate phosphatase (periplasm, n-C14:1) (PGPP141pp)
   H2O + Phosphatidylglycerophosphate (ditetradec-7-enoyl, n-C14:1) => Phosphatidylglycerol (ditetradec-7-enoyl, n-C14:1) + Phosphate  (periplasm)
   Genes: G_AMG38679__46__1

79. Phospholipase A2 (phosphatidylglycerol, n-C14:1) (periplasm) (PLIPA2G141pp)
   H2O + Phosphatidylglycerol (ditetradec-7-enoyl, n-C14:1) => H+ + Tetradecenoate (n-C14:1) + 1-Acyl-sn-glycero-3-phosphoglycerol (n-C14:1)  (periplasm)
   Genes: G_AMG39347__46__1

80. Lysophospholipase L1 (2-acylglycerophosphoglycerol, n-C14:1) (periplasm) (LPLIPAL1G141pp)
   H2O + 1-Acyl-sn-glycero-3-phosphoglycerol (n-C14:1) => H+ + Tetradecenoate (n-C14:1) + Glycerophosphoglycerol  (periplasm)
   Genes: G_AMG35460__46__2

81. Glycerophosphodiester phosphodiesterase (Glycerophosphoglycerol) (GPDDA4pp), EC 3.1.4.46
   H2O + Glycerophosphoglycerol => H+ + Glycerol + Glycerol 3-phosphate  (periplasm)
   Genes: G_AMG35463__46__1